One subsystem of AGORA2 Blautia sp YL58, a genome-scale metabolic model of Blautia sp YL58, version 2.01: 10 reactions and 15 genes.

1. 3-deoxy-D-arabino-heptulosonate 7-phosphate synthetase, EC 4.1.2.15
   D-Erythrose 4-phosphate + H2O + Phosphoenolpyruvate => 2-Dehydro-3-deoxy-D-arabino-heptonate 7-phosphate + phosphate  (cytosol)
   Genes: (A4V09_RS02920 or A4V09_RS22595) and A4V09_RS03935 and unknown gene
   MetaNetX MNXR1486

2. 3-dehydroquinate synthase, EC 4.2.3.4
   2-Dehydro-3-deoxy-D-arabino-heptonate 7-phosphate => 3-Dehydroquinate + phosphate  (cytosol)
   Genes: A4V09_RS06915 or A4V09_RS22515
   MetaNetX MNXR1594

3. 3-dehydroquinate dehydratase, irreversible, EC 4.2.1.10
   3-Dehydroquinate => 3-Dehydroshikimate + H2O  (cytosol)
   Genes: A4V09_RS02765 or A4V09_RS22500
   MetaNetX MNXR55233

4. shikimate dehydrogenase, EC 1.1.1.25
   3-Dehydroshikimate + H+ + NADPH <=> NADP+ + Shikimate  (cytosol)
   Genes: A4V09_RS02760
   MetaNetX MNXR55917

5. shikimate kinase, EC 2.7.1.71
   ATP + Shikimate => ADP + H+ + Shikimate 5-phosphate  (cytosol)
   Genes: A4V09_RS13805 or A4V09_RS20640
   MetaNetX MNXR4842

6. 3-phosphoshikimate 1-carboxyvinyltransferase, EC 2.5.1.19
   Phosphoenolpyruvate + Shikimate 5-phosphate <=> 5-O-(1-Carboxyvinyl)-3-phosphoshikimate + phosphate  (cytosol)
   Genes: A4V09_RS08055
   MetaNetX MNXR4464

7. chorismate synthase, EC 4.2.3.5
   5-O-(1-Carboxyvinyl)-3-phosphoshikimate => chorismate + phosphate  (cytosol)
   Genes: A4V09_RS17655
   MetaNetX MNXR1160

8. L-arogenate:2-oxoglutarate aminotransferase, EC 2.6.1.57
   L-Arogenate + Oxaloacetate <=> L-aspartate + Prephenate  (cytosol)
   Genes: A4V09_RS23440
   MetaNetX MNXR8691

9. prephenate dehydratase, EC 4.2.1.51
   H+ + Prephenate => CO2 + H2O + keto-phenylpyruvate  (cytosol)
   Genes: A4V09_RS04940
   MetaNetX MNXR4404

10. Phenylalanine Transaminase, EC 2.6.1.1, 2.6.1.42, 2.6.1.5, 2.6.1.57, 2.6.1.58, 2.6.1.9
   2-Oxoglutarate + L-phenylalanine <=> L-glutamate + keto-phenylpyruvate  (cytosol)
   Genes: A4V09_RS23440 or (A4V09_RS21380 and unknown gene)
   Rhea 25155; KEGG R00694; MetaNetX MNXR102631

Subsystem: Phenylalanine metabolism